One subsystem of AGORA2 Salmonella enterica subsp enterica serovar Enteritidis str SL909, a genome-scale metabolic model of Salmonella enterica subsp enterica serovar Enteritidis str SL909, version 2.01: 44 reactions and 40 genes.

1. alcophosphamide:NAD+ oxidoreductase
   Aldophosphamide + H+ + NADH ⇌ Alcophosphamide + NAD+  (cytosol)
   Genes: WP_000152558.1 or WP_000864924.1 or SEEEL909_RS25335 or SEEEL909_RS29885 or WP_000645184.1 or SEEEL909_RS30890

2. 2-carboxybenzaldehyde dehydrogenase
   H2O + NAD+ + o-Formylbenzoic acid ⇌ 2 H+ + NADH + Phthalate  (cytosol)
   Genes: SEEEL909_RS42035 or WP_001289141.1 or WP_000799940.1

3. 2-Hydroxy-6-oxo-6-(2-carboxyphenyl)-hexa-2,4-dienoate hydrolase
   2-Hydroxy-6-oxo-6-(2-carboxyphenyl)-hexa-2,4-dienoate + H2O ⇌ H+ + 2-Oxopent-4-enoate + Phthalate  (cytosol)
   Genes: SEEEL909_RS29535

4. 2-Hydroxy-6-oxo-(2-aminophenyl)-hexa-2,4-dienoate benzoylhydrolase
   2-Hydroxy-6-oxo-(2-aminophenyl)-hexa-2,4-dienoate + H2O ⇌ anthranilate + H+ + 2-Oxopent-4-enoate  (cytosol)
   Genes: SEEEL909_RS29535

5. 2-Hydroxy-6-oxo-octa-2,4-dienoate acylhydrolase
   2-Hydroxy-6-oxo-octa-2,4-dienoate + H2O ⇌ H+ + 2-Oxopent-4-enoate + Propionate  (cytosol)
   Genes: SEEEL909_RS29535

6. Cyclohexylamine:oxygen oxidoreductase (deaminating)
   Cyclohexylamine + H2O + O2 → Cyclohexanone + Hydrogen peroxide + Ammonium  (cytosol)
   Genes: WP_000989184.1 or SEEEL909_RS38510

7. cyclohexane-1,2-dione acylhydrolase (decyclizing)
   6-Oxohexanoate + H+ ⇌ Cyclohexan-1,2-dione + H2O  (cytosol)
   Genes: SEEEL909_RS28800

8. Cyanohydrin benzaldehyde-lyase
   Cyanohydrin ⇌ hydrogen cyanide + Ketone  (cytosol)
   Genes: WP_001186140.1

9. cis-2-Chloro-4-carboxymethylenebut-2-en-1,4-olide cis-trans-isomerase
   cis-2-Chlorodienelactone ⇌ trans-2-Chlorodienelactone  (cytosol)
   Genes: SEEEL909_RS28805

10. cis-3-Chloro-2-propene-1-ol:NAD+ oxidoreductase
   cis-3-Chloro-2-propene-1-ol + NAD+ ⇌ cis-3-Chloroallyl aldehyde + H+ + NADH  (cytosol)
   Genes: SEEEL909_RS30890 or WP_000645184.1 or WP_000152558.1 or WP_000864924.1 or SEEEL909_RS25335 or SEEEL909_RS29885

11. Cephalosporin-C acetylhdrolase
   Cephalosporin C + H2O ⇌ Acetate + Deacetylcephalosporin C + H+  (cytosol)
   Genes: WP_000213959.1

12. 2,2-Dialkylglycine carboxylyase(amino-transferring)
   2,2-Dialkylglycine + 2 H+ + Pyruvate ⇌ L-alanine + CO2 + Dialkyl ketone  (cytosol)
   Genes: WP_000780208.1

13. Malonyl-CoA:3,4-dichloroaniline N-malonyltransferase
   3,4-Dichloroaniline + Malonyl-CoA ⇌ N-(3,4-Dichlorophenyl)-malonamate + CoA  (cytosol)
   Genes: SEEEL909_RS30820 or WP_000200329.1

14. Dichloromethane chloride-lyase (chloride-hydrolysing)
   Dichloromethane + H2O ⇌ 2 Hydrochloric Acid + formaldehyde  (cytosol)
   Genes: WP_000281718.1 or SEEEL909_RS24470 or SEEEL909_RS35360

15. formaldehyde:NAD+ oxidoreductase (mycothiol-formylating)
   formaldehyde + Mycothiol + NAD+ ⇌ H+ + NADH + S-Formylmycothiol  (cytosol)
   Genes: SEEEL909_RS42035 or WP_001289141.1 or WP_000799940.1

16. 5,6-dihydro-5-fluorouracil amidohydrolase
   5,6-Dihydro-5-fluorouracil + H2O ⇌ alpha-Fluoro-beta-ureidopropionic acid + H+  (cytosol)
   Genes: SEEEL909_RS39045

17. 5-deoxy-5-fluorocytidine aminohydrolase
   5-Deoxy-5-fluorocytidine + H2O + H+ ⇌ 5-Deoxy-5-fluorouridine + Ammonium  (cytosol)
   Genes: SEEEL909_RS45655

18. N-Formimino-L-aspartate iminohydrolase
   H2O + N-Formimino-L-aspartate ⇌ N-Formyl-L-aspartate + Ammonium  (cytosol)
   Genes: SEEEL909_RS45580

19. ATP:5-fluorodeoxyuridine 5-phosphotransferase
   5-Fluorodeoxyuridine + ATP ⇌ 5-Fluorodeoxyuridine monophosphate + ADP  (cytosol)
   Genes: WP_001173663.1

20. ATP:5-fluorouridine 5-phosphotransferase
   5-Fluorouridine + ATP ⇌ 5-Fluorouridine monophosphate + ADP  (cytosol)
   Genes: SEEEL909_RS36485 or WP_000806786.1

21. 5-fluorouridine monophosphate:diphosphate phospho-alpha-D-ribosyl-transferase
   5-Fluorouracil + H+ + 5-Phospho-alpha-D-ribose 1-diphosphate ⇌ 5-Fluorouridine monophosphate + Diphosphate  (cytosol)
   Genes: WP_000334205.1 or SEEEL909_RS27285

22. ATP:guanidinoethyyl-methyl-phosphate phosphotransferase
   ATP + Guanidinoethyl methyl phosphate ⇌ ADP + H+ + N-Phosphoguanidinoethyl methyl phosphate  (cytosol)
   Genes: SEEEL909_RS38920 or WP_000529555.1

23. Trichloroethanol:NAD+ Oxidoreductase, EC 1.1.1.1
   Chloral Hydrate + H+ + NADH → Trichloroethanol + H2O + NAD+  (cytosol)
   Genes: WP_000645184.1 or SEEEL909_RS30890 or SEEEL909_RS25335 or WP_000864924.1 or WP_000152558.1 or SEEEL909_RS29885

24. 4-Hydroxymethylsalicylaldehyde: NAD+ Oxidoreductase
   2-Hydroxy-4-hydroxymethyl-benzaldehyde + H2O + NAD+ ⇌ 4-Hydroxymethylsalicylate + 2 H+ + NADH  (cytosol)
   Genes: SEEEL909_RS42035 or WP_001289141.1 or WP_000799940.1

25. 1-Hydroxy-2-naphthaldehyde: NAD+ Oxidoreductase
   1-Hydroxy-2-naphthaldehyde + H2O + NAD+ ⇌ 1-Hydroxy-2-naphthoate + 2 H+ + NADH  (cytosol)
   Genes: SEEEL909_RS42035 or WP_001289141.1 or WP_000799940.1

26. 2-hydroxy-6-oxocyclohexane-1-carbonyl-CoA hydrolase (decyclizing)
   6-Oxo-2-hydroxycyclohexane-1-carboxyl-CoA + H2O ⇌ 3-Hydroxypimelyl-CoA + H+  (cytosol)
   Genes: WP_000425484.1 or SEEEL909_RS28715

27. 6-oxocyclohex-1-ene-1-carbonyl-CoA hydrolase (decyclizing)
   6-Ketoxycyclohex-1-ene-1-carboxyl-CoA + 2 H2O ⇌ 3-Hydroxypimelyl-CoA + H+  (cytosol)
   Genes: SEEEL909_RS29535

28. 4-hydroxy-5-phenyltetrahydro-1,3-oxazin-2-one:NAD+ oxidoreductase
   4-Hydroxy-5-phenyltetrahydro-1,3-oxazin-2-one + NAD+ ⇌ 5-Phenyl-1,3-oxazinane-2,4-dione + H+ + NADH  (cytosol)
   Genes: SEEEL909_RS30890 or WP_000645184.1 or WP_000864924.1 or WP_000152558.1 or SEEEL909_RS29885 or SEEEL909_RS25335

29. 3-Isopropylbut-3-enoyl-CoA thioesterase
   3-Isopropylbut-3-enoyl-CoA + H2O ⇌ 3-Isopropylbut-3-enoic acid + CoA + 2 H+  (cytosol)
   Genes: SEEEL909_RS28715 or WP_000425484.1

30. 4-Isopropenyl-2-oxy-cyclohexanecarboxyl-CoA Hydrolase
   4-Isopropenyl-2-ketocyclohexane-1-carboxyl-CoA + H2O ⇌ 3-Isopropenylpimelyl-CoA + H+  (cytosol)
   Genes: SEEEL909_RS29535

31. 2-Ketocyclohexane-1-carboxyl-CoA Hydrolase
   2-Oxocyclohexane-1-carbonyl-CoA + H2O ⇌ 2 H+ + Pimeloyl-CoA  (cytosol)
   Genes: SEEEL909_RS28715 or WP_000425484.1

32. ATP:5-methyldeoxycytidine-5-phosphate phosphotransferase
   ATP + Deoxy-5-methylcytidylate ⇌ 5-Methyldeoxycytidine diphosphate + ADP  (cytosol)
   Genes: WP_000224567.1

33. 3-Methylsalicylaldehyde: NAD+ Oxidoreductase
   H2O + 2-Hydroxy-3-methylbenzaldehyde + NAD+ ⇌ 3-Methylsalicylate + 2 H+ + NADH  (cytosol)
   Genes: SEEEL909_RS42035 or WP_001289141.1 or WP_000799940.1

34. 1-Naphthaldehyde: NAD+ Oxidoreductase
   1-Naphthaldehyde + H2O + NAD+ ⇌ alpha-Naphthoic acid + 2 H+ + NADH  (cytosol)
   Genes: SEEEL909_RS42035 or WP_001289141.1 or WP_000799940.1

35. 2-Naphthaldehyde: NAD+ Oxidoreductase
   2-Naphthaldehyde + H2O + NAD+ ⇌ beta-Naphthoic acid + 2 H+ + NADH  (cytosol)
   Genes: WP_001289141.1 or WP_000799940.1 or SEEEL909_RS42035

36. 6-Oxo-2-hydroxy-7-(4-chlorophenyl)-3,8,8-trichloroocta-2E,4E,7E-trienoate hydrolase
   6-Oxo-2-hydroxy-7-(4-chlorophenyl)-3,8,8-trichloroocta-2E,4E,7E- trienoate + H2O ⇌ 2-(4-Chlorophenyl)-3,3-dichloropropenoate + H+ + 2-Hydroxy-3-chloropenta-2,4-dienoate  (cytosol)
   Genes: SEEEL909_RS29535

37. Penicillin hydrolase
   H2O + Penicillin ⇌ H+ + Penicilloic acid  (cytosol)
   Genes: SEEEL909_RS39045

38. Penicillin G Hydrolase
   H2O + Penicillin G → Benzylpenicilloic acid + H+  (cytosol)
   Genes: SEEEL909_RS39045

39. Paraoxon Hydrolase
   H2O + Paraoxon ⇌ 4-nitrophenolate + Diethylphosphoric acid + H+  (cytosol)
   Genes: SEEEL909_RS45125 or WP_001675137.1

40. Parathion Hydrolase
   H2O + Parathion ⇌ 4-nitrophenolate + Diethylthiophosphoric acid + H+  (cytosol)
   Genes: WP_001675137.1 or SEEEL909_RS45125

41. 2-phenyl-1,3-propanediol monocarbamate:NAD+ oxidoreductase
   2-Phenyl-1,3-propanediol monocarbamate + NAD+ ⇌ 3-Carbamoyl-2-phenylpropionaldehyde + H+ + NADH  (cytosol)
   Genes: SEEEL909_RS29885 or WP_000864924.1 or WP_000152558.1 or SEEEL909_RS25335 or WP_000645184.1 or SEEEL909_RS30890

42. trans-3-Chloro-2-propene-1-ol:NAD+ oxidoreductase
   NAD+ + trans-3-Chloro-2-propene-1-ol ⇌ H+ + NADH + trans-3-Chloroallyl aldehyde  (cytosol)
   Genes: WP_000864924.1 or WP_000152558.1 or SEEEL909_RS29885 or SEEEL909_RS25335 or SEEEL909_RS30890 or WP_000645184.1

43. 6-thioinosine 5-monophosphate:NAD+ oxidoreductase
   6-Thioinosine 5-monophosphate + H2O + NAD+ ⇌ 6-Thioxanthine 5-monophosphate + H+ + NADH  (cytosol)
   Genes: WP_000944174.1

44. ATP:viomycin O-phosphotransferase
   ATP + Viomycin ⇌ ADP + H+ + O-Phosphoviomycin  (cytosol)
   Genes: WP_000002900.1 or SEEEL909_RS40285

Genes: WP_000152558.1, WP_000864924.1, SEEEL909_RS25335, SEEEL909_RS29885, WP_000645184.1, SEEEL909_RS30890, SEEEL909_RS42035, WP_001289141.1, WP_000799940.1, WP_000989184.1, SEEEL909_RS38510, SEEEL909_RS28800, WP_001186140.1, SEEEL909_RS28805, WP_000213959.1, WP_000780208.1, SEEEL909_RS30820, WP_000200329.1, WP_000281718.1, SEEEL909_RS24470, SEEEL909_RS35360, SEEEL909_RS39045, SEEEL909_RS45655, SEEEL909_RS45580, WP_001173663.1, SEEEL909_RS36485, WP_000806786.1, WP_000334205.1, SEEEL909_RS27285, SEEEL909_RS38920, WP_000529555.1, SEEEL909_RS29535, WP_000425484.1, SEEEL909_RS28715, WP_000224567.1, SEEEL909_RS45125, WP_001675137.1, WP_000944174.1, WP_000002900.1, SEEEL909_RS40285

Subsystem: Xenobiotics metabolism